Metabolic pathways - Sulfonitrofixus jiaomeiensis (part 2 of 3)
KEGG pathway sji01100
Organism: Sulfonitrofixus jiaomeiensis (Prokaryotes > Bacteria > Campylobacterota > Sulfonitrofixus)
Genes are placed on KEGG's reference pathway by orthology. The organism may not use every step.
Only part of this genome's gene assignments is listed here.

Biotin biosynthesis, pimeloyl-ACP/CoA => biotin (module M00123, complete in this genome):
3) 8-Amino-7-oxononanoate <=> 7,8-Diaminononanoate. Reaction R03231.
4) 7,8-Diaminononanoate <=> Dethiobiotin. ATP + 7,8-Diaminononanoate + CO2 <=> ADP + Orthophosphate + Dethiobiotin (R03182, EC 6.3.3.3). Catalysed by dethiobiotin synthetase: bioD (WCY20_02790).
5) Dethiobiotin <=> Biotin. Reaction R01078.

UDP-Glc biosynthesis, Glc => UDP-Glc (module M00549, complete in this genome):
1) alpha-D-Glucose <=> alpha-D-Glucose 6-phosphate. Reaction R01786 (glk), as in step 1 of module M00001.
2) alpha-D-Glucose 6-phosphate <=> D-Glucose 1-phosphate. D-Glucose 1-phosphate <=> alpha-D-Glucose 6-phosphate (R00959, EC 5.4.2.2). Catalysed by phosphoglucomutase: pgm (WCY20_00335).
3) D-Glucose 1-phosphate <=> UDP-glucose. UTP + D-Glucose 1-phosphate <=> Diphosphate + UDP-glucose (R00289, EC 2.7.7.9). Catalysed by UTP--glucose-1-phosphate uridylyltransferase: galU (WCY20_04700), galU (WCY20_10925).

Arginine biosynthesis, ornithine => arginine (module M00844, complete in this genome):
1) Carbamoyl phosphate + L-Ornithine <=> L-Citrulline. Carbamoyl phosphate + L-Ornithine <=> Orthophosphate + L-Citrulline (R01398, EC 2.1.3.3). Catalysed by ornithine carbamoyltransferase: argF (WCY20_02350).
2) L-Citrulline + L-Aspartate <=> N-(L-Arginino)succinate. ATP + L-Citrulline + L-Aspartate <=> AMP + Diphosphate + N-(L-Arginino)succinate (R01954, EC 6.3.4.5). Catalysed by argininosuccinate synthase: WCY20_04925.
3) N-(L-Arginino)succinate <=> L-Arginine + Fumarate. N-(L-Arginino)succinate <=> Fumarate + L-Arginine (R01086, EC 4.3.2.1). Catalysed by argininosuccinate lyase: argH (WCY20_08810).

Cysteine biosynthesis, serine => cysteine (module M00021, complete in this genome):
1) L-Serine <=> O-Acetyl-L-serine. L-Serine + Acetyl-CoA <=> O-Acetyl-L-serine + CoA (R00586, EC 2.3.1.30). Catalysed by serine O-acetyltransferase: cysE (WCY20_07720).
2) O-Acetyl-L-serine + Hydrogen sulfide <=> L-Cysteine. O-Acetyl-L-serine + Hydrogen sulfide <=> L-Cysteine + Acetate (R00897, EC 2.5.1.47). Catalysed by cysteine synthase: cysK (WCY20_02490).

Adenine ribonucleotide biosynthesis, IMP => ADP,ATP (module M00049, complete in this genome):
1) IMP <=> N6-(1,2-Dicarboxyethyl)-AMP. Reaction R01135.
2) N6-(1,2-Dicarboxyethyl)-AMP <=> AMP. N6-(1,2-Dicarboxyethyl)-AMP <=> Fumarate + AMP (R01083, EC 4.3.2.2). Catalysed by adenylosuccinate lyase: purB (WCY20_14185).
3) AMP => ADP. Reaction R00127 or R00333.
4) ADP <=> ATP. ATP + NDP <=> ADP + Nucleoside triphosphate (R00331, EC 2.7.4.6). Catalysed by nucleoside-diphosphate kinase: ndk.

CMP-KDO biosynthesis, ribulose-5P => CMP-KDO (module M00063, complete in this genome):
1) D-Ribulose 5-phosphate <=> D-Arabinose 5-phosphate. Reaction R01530.
2) D-Arabinose 5-phosphate <=> 3-Deoxy-D-manno-octulosonate 8-phosphate. 3-Deoxy-D-manno-octulosonate 8-phosphate + Orthophosphate <=> Phosphoenolpyruvate + D-Arabinose 5-phosphate + H2O (R03254, EC 2.5.1.55). Catalysed by 2-dehydro-3-deoxyphosphooctonate aldolase (KDO 8-P synthase): kdsA (WCY20_02430).
3) 3-Deoxy-D-manno-octulosonate 8-phosphate <=> 3-Deoxy-D-manno-octulosonate. Reaction R03350.
4) 3-Deoxy-D-manno-octulosonate <=> CMP-3-deoxy-D-manno-octulosonate. CTP + 3-Deoxy-D-manno-octulosonate <=> Diphosphate + CMP-3-deoxy-D-manno-octulosonate (R03351, EC 2.7.7.38). Catalysed by 3-deoxy-manno-octulosonate cytidylyltransferase (CMP-KDO synthetase): kdsB (WCY20_04795).

De novo purine biosynthesis, PRPP + glutamine => IMP (module M00048, partly present):
1) 5-Phospho-alpha-D-ribose 1-diphosphate + L-Glutamine <=> 5-Phosphoribosylamine. 5-Phosphoribosylamine + Diphosphate + L-Glutamate <=> L-Glutamine + 5-Phospho-alpha-D-ribose 1-diphosphate + H2O (R01072, EC 2.4.2.14). Catalysed by amidophosphoribosyltransferase: purF (WCY20_01840).
2) 5-Phosphoribosylamine <=> 5'-Phosphoribosylglycinamide. ATP + 5-Phosphoribosylamine + Glycine <=> ADP + Orthophosphate + 5'-Phosphoribosylglycinamide (R04144, EC 6.3.4.13). Catalysed by phosphoribosylamine---glycine ligase: purD (WCY20_11165).
3) 5'-Phosphoribosylglycinamide <=> 5'-Phosphoribosyl-N-formylglycinamide. 10-Formyltetrahydrofolate + 5'-Phosphoribosylglycinamide <=> Tetrahydrofolate + 5'-Phosphoribosyl-N-formylglycinamide (R04325, EC 2.1.2.2). Catalysed by phosphoribosylglycinamide formyltransferase 1: purN (WCY20_00645).
4) 5'-Phosphoribosyl-N-formylglycinamide <=> 2-(Formamido)-N1-(5'-phosphoribosyl)acetamidine. ATP + 5'-Phosphoribosyl-N-formylglycinamide + L-Glutamine + H2O <=> ADP + Orthophosphate + 2-(Formamido)-N1-(5'-phosphoribosyl)acetamidine + L-Glutamate (R04463, EC 6.3.5.3). Catalysed by phosphoribosylformylglycinamidine synthase subunit PurS: purS (WCY20_04020); phosphoribosylformylglycinamidine synthase subunit PurQ / glutaminase: purQ (WCY20_04015); phosphoribosylformylglycinamidine synthase subunit PurL: purL (WCY20_10250).
5) 2-(Formamido)-N1-(5'-phosphoribosyl)acetamidine <=> Aminoimidazole ribotide. ATP + 2-(Formamido)-N1-(5'-phosphoribosyl)acetamidine <=> ADP + Orthophosphate + Aminoimidazole ribotide (R04208, EC 6.3.3.1). Catalysed by phosphoribosylformylglycinamidine cyclo-ligase: purM (WCY20_00780).
6) Aminoimidazole ribotide <=> 5-Carboxyamino-1-(5-phospho-D-ribosyl)imidazole. Reaction R07404.
7) 5-Carboxyamino-1-(5-phospho-D-ribosyl)imidazole <=> 1-(5-Phospho-D-ribosyl)-5-amino-4-imidazolecarboxylate. Reaction R07405.
8) 1-(5-Phospho-D-ribosyl)-5-amino-4-imidazolecarboxylate <=> 1-(5'-Phosphoribosyl)-5-amino-4-(N-succinocarboxamide)-imidazole. ATP + 1-(5-Phospho-D-ribosyl)-5-amino-4-imidazolecarboxylate + L-Aspartate <=> ADP + Orthophosphate + 1-(5'-Phosphoribosyl)-5-amino-4-(N-succinocarboxamide)-imidazole (R04591, EC 6.3.2.6). Catalysed by phosphoribosylaminoimidazole-succinocarboxamide synthase: purC (WCY20_04025).
9) 1-(5'-Phosphoribosyl)-5-amino-4-(N-succinocarboxamide)-imidazole <=> 1-(5'-Phosphoribosyl)-5-amino-4-imidazolecarboxamide. 1-(5'-Phosphoribosyl)-5-amino-4-(N-succinocarboxamide)-imidazole <=> Fumarate + 1-(5'-Phosphoribosyl)-5-amino-4-imidazolecarboxamide (R04559, EC 4.3.2.2). Catalysed by adenylosuccinate lyase: purB.
10) 1-(5'-Phosphoribosyl)-5-amino-4-imidazolecarboxamide <=> 1-(5'-Phosphoribosyl)-5-formamido-4-imidazolecarboxamide. 10-Formyltetrahydrofolate + 1-(5'-Phosphoribosyl)-5-amino-4-imidazolecarboxamide <=> Tetrahydrofolate + 1-(5'-Phosphoribosyl)-5-formamido-4-imidazolecarboxamide (R04560, EC 2.1.2.3). Catalysed by phosphoribosylaminoimidazolecarboxamide formyltransferase / IMP cyclohydrolase: purH (WCY20_10145).
11) 1-(5'-Phosphoribosyl)-5-formamido-4-imidazolecarboxamide <=> IMP. IMP + H2O <=> 1-(5'-Phosphoribosyl)-5-formamido-4-imidazolecarboxamide (R01127, EC 3.5.4.10). Catalysed by phosphoribosylaminoimidazolecarboxamide formyltransferase / IMP cyclohydrolase: purH.

Pentose phosphate pathway (Pentose phosphate cycle) (module M00004, partly present):
1) beta-D-Glucose 6-phosphate <=> D-Glucono-1,5-lactone 6-phosphate. Reaction R02736 (zwf), as in step 1 of module M00008. Alternatively: beta-D-Glucose 6-phosphate + NAD+ <=> D-Glucono-1,5-lactone 6-phosphate + NADH + H+ (R10907, EC 1.1.1.363). Catalysed by glucose-6-phosphate 1-dehydrogenase: zwf.
2) D-Glucono-1,5-lactone 6-phosphate <=> 6-Phospho-D-gluconate. Reaction R02035 (pgl), as in step 2 of module M00008.
3) 6-Phospho-D-gluconate <=> D-Ribulose 5-phosphate. Reaction R01528 or R10221.
4) D-Ribulose 5-phosphate <=> D-Xylulose 5-phosphate. Reaction R01529 (rpe), as in step 4 of module M00007.
5) From the product of step 3: D-Ribulose 5-phosphate <=> D-Ribose 5-phosphate. Reaction R01056 (rpiB), as in step 5 of module M00007.
6) D-Ribose 5-phosphate + D-Xylulose 5-phosphate <=> Sedoheptulose 7-phosphate + D-Glyceraldehyde 3-phosphate. Reaction R01641 (tkt), as in step 3 of module M00007.
7) Sedoheptulose 7-phosphate + D-Glyceraldehyde 3-phosphate <=> D-Erythrose 4-phosphate + D-Fructose 6-phosphate. Reaction R08575.
8) D-Erythrose 4-phosphate + D-Xylulose 5-phosphate <=> D-Fructose 6-phosphate + D-Glyceraldehyde 3-phosphate. Reaction R01067 (tkt), as in step 1 of module M00007.
9) D-Fructose 6-phosphate <=> alpha-D-Glucose 6-phosphate. Reaction R13199 (WCY20_00345), as in step 2 of module M00001.
10) alpha-D-Glucose 6-phosphate <=> beta-D-Glucose 6-phosphate (R02739, EC 5.3.1.9). Catalysed by glucose-6-phosphate isomerase: WCY20_00345.

KDO2-lipid A biosynthesis, Raetz pathway, LpxL-LpxM type (module M00060, partly present):
1) UDP-N-acetyl-alpha-D-glucosamine <=> UDP-3-O-(3-hydroxytetradecanoyl)-N-acetylglucosamine. (3R)-3-Hydroxytetradecanoyl-[acyl-carrier protein] + UDP-N-acetyl-alpha-D-glucosamine <=> Acyl-carrier protein + UDP-3-O-(3-hydroxytetradecanoyl)-N-acetylglucosamine (R04567, EC 2.3.1.129). Catalysed by UDP-N-acetylglucosamine acyltransferase: lpxA (WCY20_10025).
2) UDP-3-O-(3-hydroxytetradecanoyl)-N-acetylglucosamine <=> UDP-3-O-(3-hydroxytetradecanoyl)-D-glucosamine. UDP-3-O-(3-hydroxytetradecanoyl)-N-acetylglucosamine + H2O <=> UDP-3-O-(3-hydroxytetradecanoyl)-D-glucosamine + Acetate (R04587, EC 3.5.1.108). Catalysed by UDP-3-O-[3-hydroxymyristoyl] N-acetylglucosamine deacetylase: lpxC (WCY20_03795).
3) UDP-3-O-(3-hydroxytetradecanoyl)-D-glucosamine <=> UDP-2,3-bis(3-hydroxytetradecanoyl)glucosamine. UDP-3-O-(3-hydroxytetradecanoyl)-D-glucosamine + (3R)-3-Hydroxytetradecanoyl-[acyl-carrier protein] <=> UDP-2,3-bis(3-hydroxytetradecanoyl)glucosamine + Acyl-carrier protein (R04550, EC 2.3.1.191). Catalysed by UDP-3-O-[3-hydroxymyristoyl] glucosamine N-acyltransferase: lpxD (WCY20_07745).
4) UDP-2,3-bis(3-hydroxytetradecanoyl)glucosamine <=> Lipid X. Reaction R04549.
5) UDP-2,3-bis(3-hydroxytetradecanoyl)glucosamine + Lipid X <=> Lipid A disaccharide. UDP-2,3-bis(3-hydroxytetradecanoyl)glucosamine + Lipid X <=> UDP + Lipid A disaccharide (R04606, EC 2.4.1.182). Catalysed by lipid-A-disaccharide synthase: lpxB (WCY20_05475).
6) Lipid A disaccharide <=> 2,3,2'3'-Tetrakis(3-hydroxytetradecanoyl)-D-glucosaminyl-1,6-beta-D-glucosamine 1,4'-bisphosphate. Reaction R04657.
7) 2,3,2'3'-Tetrakis(3-hydroxytetradecanoyl)-D-glucosaminyl-1,6-beta-D-glucosamine 1,4'-bisphosphate <=> 3-Deoxy-D-manno-octulosonyl-lipid IV(A). 2,3,2'3'-Tetrakis(3-hydroxytetradecanoyl)-D-glucosaminyl-1,6-beta-D-glucosamine 1,4'-bisphosphate + CMP-3-deoxy-D-manno-octulosonate <=> 3-Deoxy-D-manno-octulosonyl-lipid IV(A) + CMP (R04658, EC 2.4.99.12). Catalysed by 3-deoxy-D-manno-octulosonic-acid transferase: waaA (WCY20_11450).
8) 3-Deoxy-D-manno-octulosonyl-lipid IV(A) <=> KDO2-lipid IVA. 3-Deoxy-D-manno-octulosonyl-lipid IV(A) + CMP-3-deoxy-D-manno-octulosonate <=> KDO2-lipid IVA + CMP (R05074, EC 2.4.99.13). Catalysed by 3-deoxy-D-manno-octulosonic-acid transferase: waaA.
9) KDO2-lipid IVA <=> Lauroyl-KDO2-lipid IV(A). Reaction R05146.
10) Lauroyl-KDO2-lipid IV(A) <=> KDO2-lipid A. Reaction R05075.

Pimeloyl-ACP biosynthesis, BioC-BioH pathway, malonyl-ACP => pimeloyl-ACP (module M00572, partly present):
1) Malonyl-[acyl-carrier protein] <=> Malonyl-[acp] methyl ester. Reaction R09543.
2) Malonyl-[acp] methyl ester <=> 3-Ketoglutaryl-[acp] methyl ester. Malonyl-[acp] methyl ester + Malonyl-[acyl-carrier protein] <=> 3-Ketoglutaryl-[acp] methyl ester + CO2 + Acyl-carrier protein (R10115, EC 2.3.1.179). Catalysed by 3-oxoacyl-[acyl-carrier-protein] synthase II: WCY20_11535.
3) 3-Ketoglutaryl-[acp] methyl ester <=> 3-Hydroxyglutaryl-[acp] methyl ester. 3-Ketoglutaryl-[acp] methyl ester + NADPH + H+ <=> 3-Hydroxyglutaryl-[acp] methyl ester + NADP+ (R10116, EC 1.1.1.100). Catalysed by 3-oxoacyl-[acyl-carrier protein] reductase: WCY20_02915.
4) 3-Hydroxyglutaryl-[acp] methyl ester <=> Enoylglutaryl-[acp] methyl ester. Reaction R10117.
5) Enoylglutaryl-[acp] methyl ester <=> Glutaryl-[acp] methyl ester. Enoylglutaryl-[acp] methyl ester + NADPH + H+ <=> Glutaryl-[acp] methyl ester + NADP+ (R10118, EC 1.3.1.10). Catalysed by enoyl-[acyl-carrier protein] reductase I: fabI.
6) Glutaryl-[acp] methyl ester <=> 3-Ketopimeloyl-[acp] methyl ester. Glutaryl-[acp] methyl ester + Malonyl-[acyl-carrier protein] <=> 3-Ketopimeloyl-[acp] methyl ester + CO2 + Acyl-carrier protein (R10119, EC 2.3.1.179). Catalysed by 3-oxoacyl-[acyl-carrier-protein] synthase II: WCY20_11535.
7) 3-Ketopimeloyl-[acp] methyl ester <=> 3-Hydroxypimeloyl-[acp] methyl ester. 3-Ketopimeloyl-[acp] methyl ester + NADPH + H+ <=> 3-Hydroxypimeloyl-[acp] methyl ester + NADP+ (R10120, EC 1.1.1.100). Catalysed by 3-oxoacyl-[acyl-carrier protein] reductase: WCY20_02915.
8) 3-Hydroxypimeloyl-[acp] methyl ester <=> Enoylpimeloyl-[acp] methyl ester. Reaction R10121.
9) Enoylpimeloyl-[acp] methyl ester <=> Pimeloyl-[acyl-carrier protein] methyl ester. Enoylpimeloyl-[acp] methyl ester + NADPH + H+ <=> Pimeloyl-[acyl-carrier protein] methyl ester + NADP+ (R10122, EC 1.3.1.10). Catalysed by enoyl-[acyl-carrier protein] reductase I: fabI.
10) Pimeloyl-[acyl-carrier protein] methyl ester <=> Pimeloyl-[acyl-carrier protein]. Reaction R09725.

Siroheme biosynthesis, glutamyl-tRNA => siroheme (module M00846, partly present):
1) L-Glutamyl-tRNA(Glu) <=> (S)-4-Amino-5-oxopentanoate. Reaction R04109 (hemA), as in step 2 of module M00121.
2) (S)-4-Amino-5-oxopentanoate <=> 5-Aminolevulinate. Reaction R02272.
3) 5-Aminolevulinate <=> Porphobilinogen. Reaction R00036 (hemB), as in step 4 of module M00121.
4) Porphobilinogen <=> Hydroxymethylbilane. Reaction R00084 (hemC), as in step 5 of module M00121.
5) Hydroxymethylbilane <=> Uroporphyrinogen III. Reaction R03165.
6) Uroporphyrinogen III <=> Precorrin 2. 2 S-Adenosyl-L-methionine + Uroporphyrinogen III <=> 2 S-Adenosyl-L-homocysteine + Precorrin 2 (R03194, EC 2.1.1.107). Catalysed by uroporphyrin-III C-methyltransferase / precorrin-2 dehydrogenase / sirohydrochlorin ferrochelatase: cobA (WCY20_12345).
7) Precorrin 2 <=> Sirohydrochlorin. Precorrin 2 + NAD+ <=> Sirohydrochlorin + NADH + H+ (R03947, EC 1.3.1.76). Catalysed by uroporphyrin-III C-methyltransferase / precorrin-2 dehydrogenase / sirohydrochlorin ferrochelatase: cobA.
8) Sirohydrochlorin <=> Siroheme. Siroheme + 2 H+ <=> Fe2+ + Sirohydrochlorin (R02864, EC 4.99.1.4). Catalysed by uroporphyrin-III C-methyltransferase / precorrin-2 dehydrogenase / sirohydrochlorin ferrochelatase: cobA.

Ornithine-ammonia cycle (module M00978, partly present):
1) Ammonia <=> L-Glutamine. ATP + L-Glutamate + Ammonia <=> ADP + Orthophosphate + L-Glutamine (R00253, EC 6.3.1.2). Catalysed by glutamine synthetase: glnA (WCY20_02070).
2) L-Glutamine <=> Carbamoyl phosphate. 2 ATP + L-Glutamine + HCO3- + H2O <=> 2 ADP + Orthophosphate + L-Glutamate + Carbamoyl phosphate (R00575, EC 6.3.5.5). Catalysed by carbamoyl-phosphate synthase large subunit: carB (WCY20_10050); carbamoyl-phosphate synthase small subunit: carA (WCY20_01280).
3) Carbamoyl phosphate <=> L-Citrulline. Reaction R01398 (argF), as in step 1 of module M00844.
4) L-Citrulline <=> N-(L-Arginino)succinate. Reaction R01954 (WCY20_04925), as in step 2 of module M00844.
5) N-(L-Arginino)succinate <=> L-Arginine. Reaction R01086 (argH), as in step 3 of module M00844.
6) L-Arginine <=> CO2 + Ammonia. Reaction R13308.

Guanine ribonucleotide biosynthesis, IMP => GDP,GTP (module M00050, partly present):
1) IMP <=> Xanthosine 5'-phosphate. Reaction R01130.
2) Xanthosine 5'-phosphate <=> GMP. ATP + Xanthosine 5'-phosphate + Ammonia <=> AMP + Diphosphate + GMP (R01230, EC 6.3.5.2). Catalysed by GMP synthase (glutamine-hydrolysing): guaA (WCY20_11175). Alternatively: ATP + Xanthosine 5'-phosphate + L-Glutamine + H2O <=> AMP + Diphosphate + GMP + L-Glutamate (R01231, EC 6.3.5.2). Catalysed by GMP synthase (glutamine-hydrolysing): guaA.
3) GMP <=> GDP. ATP + GMP <=> ADP + GDP (R00332, EC 2.7.4.8). Catalysed by guanylate kinase: gmk (WCY20_02010).
4) GDP <=> GTP. ATP + GDP <=> ADP + GTP (R00330, EC 2.7.4.6). Catalysed by nucleoside-diphosphate kinase: ndk.

Deoxyribonucleotide biosynthesis, ADP/GDP/CDP/UDP => dATP/dGTP/dCTP/dUTP (module M00053, partly present):
1) ADP <=> dADP. Reaction R02017.
2) dADP <=> dATP. ATP + dADP <=> ADP + dATP (R01137, EC 2.7.4.6). Catalysed by nucleoside-diphosphate kinase: ndk.
3) New starting compound: GDP <=> dGDP. Reaction R02019.
4) dGDP <=> dGTP. ATP + dGDP <=> ADP + dGTP (R01857, EC 2.7.4.6). Catalysed by nucleoside-diphosphate kinase: ndk.
5) New starting compound: CDP <=> dCDP. Reaction R02024.
6) dCDP <=> dCTP. ATP + dCDP <=> ADP + dCTP (R02326, EC 2.7.4.6). Catalysed by nucleoside-diphosphate kinase: ndk.
7) New starting compound: UDP <=> dUDP. Reaction R02018.
8) dUDP <=> dUTP. ATP + dUDP <=> ADP + dUTP (R02331, EC 2.7.4.6). Catalysed by nucleoside-diphosphate kinase: ndk.

NAD biosynthesis, aspartate => quinolinate => NAD (module M00115, partly present):
1) L-Aspartate <=> Iminoaspartate. L-Aspartate + Oxygen <=> Iminoaspartate + Hydrogen peroxide (R00481, EC 1.4.3.16). Catalysed by L-aspartate oxidase: nadB (WCY20_11185).
2) Iminoaspartate <=> Quinolinate. Quinolinate + 2 H2O + Orthophosphate <=> Iminoaspartate + Glycerone phosphate (R04292, EC 2.5.1.72). Catalysed by quinolinate synthase: nadA (WCY20_03775).
3) Quinolinate <=> Nicotinate D-ribonucleotide. Nicotinate D-ribonucleotide + Diphosphate + CO2 <=> Quinolinate + 5-Phospho-alpha-D-ribose 1-diphosphate (R03348, EC 2.4.2.19). Catalysed by nicotinate-nucleotide pyrophosphorylase (carboxylating): nadC (WCY20_03780).
4) Nicotinate D-ribonucleotide <=> Deamino-NAD+. ATP + Nicotinate D-ribonucleotide <=> Diphosphate + Deamino-NAD+ (R03005, EC 2.7.7.18). Catalysed by nicotinate-nucleotide adenylyltransferase: nadD (WCY20_01525).
5) Deamino-NAD+ <=> NAD+. Reaction R00189 or R00257.

Glycogen biosynthesis, glucose-1P => glycogen/starch (module M00854, partly present):
1) D-Glucose 1-phosphate <=> UDP-glucose. Reaction R00289 (galU), as in step 3 of module M00549.
2) UDP-glucose <=> Amylose. Reaction R00292.
3) From the substrate of step 1: D-Glucose 1-phosphate <=> ADP-glucose. Reaction R00948.
4) ADP-glucose <=> Amylose. ADP-glucose + Amylose <=> ADP + Amylose (R02421, EC 2.4.1.21). Catalysed by starch synthase: glgA (WCY20_00385), glgA (WCY20_00390).
5) Amylose <=> Starch (R02110, EC 2.4.1.18). Catalysed by 1,4-alpha-glucan branching enzyme: glgB (WCY20_00395).

Lipoic acid biosynthesis, plants and bacteria, octanoyl-ACP => dihydrolipoyl-E2/H (module M00881, partly present):
1) Octanoyl-[acp] <=> [Lipoyl-carrier protein E2]-N6-octanoyl-L-lysine. Reaction R12427.
2) [Lipoyl-carrier protein E2]-N6-octanoyl-L-lysine <=> Enzyme N6-(dihydrolipoyl)lysine. [Lipoyl-carrier protein E2]-N6-octanoyl-L-lysine + [Fe-S] cluster scaffold protein carrying a [4Fe-4S]2+ cluster + 2 S-Adenosyl-L-methionine + 2 Reduced [2Fe-2S] ferredoxin + 8 H+ <=> Enzyme N6-(dihydrolipoyl)lysine + [Fe-S] cluster scaffold protein + 2 Hydrogen sulfide + 4 Fe2+ + 2 L-Methionine + 2 5'-Deoxyadenosine + 2 Oxidized [2Fe-2S] ferredoxin (R12423, EC 2.8.1.8). Catalysed by lipoyl synthase: lipA (WCY20_12675).
3) From the substrate of step 1: Octanoyl-[acp] <=> [Glycine cleavage system H]-N6-octanoyl-L-lysine. Octanoyl-[acp] + Glycine cleavage system H <=> [Glycine cleavage system H]-N6-octanoyl-L-lysine + Acyl-carrier protein (R12428, EC 2.3.1.181). Catalysed by lipoyl(octanoyl) transferase: WCY20_12670.
4) [Glycine cleavage system H]-N6-octanoyl-L-lysine <=> Dihydrolipoylprotein. [Glycine cleavage system H]-N6-octanoyl-L-lysine + [Fe-S] cluster scaffold protein carrying a [4Fe-4S]2+ cluster + 2 S-Adenosyl-L-methionine + 2 Reduced [2Fe-2S] ferredoxin + 8 H+ <=> Dihydrolipoylprotein + [Fe-S] cluster scaffold protein + 2 Hydrogen sulfide + 4 Fe2+ + 2 L-Methionine + 2 5'-Deoxyadenosine + 2 Oxidized [2Fe-2S] ferredoxin (R12424, EC 2.8.1.8). Catalysed by lipoyl synthase: lipA.

Glycogen degradation, glycogen => glucose-6P (module M00855, partly present):
1) Starch <=> D-Glucose 1-phosphate. Starch + Orthophosphate <=> Amylose + D-Glucose 1-phosphate (R02111, EC 2.4.1.1). Catalysed by glycogen phosphorylase: glgP (WCY20_00350).
2) D-Glucose 1-phosphate <=> D-Glucose 6-phosphate (R08639, EC 5.4.2.2). Catalysed by phosphoglucomutase: pgm.

GDP-DDmanHep biosynthesis, sedoheptulose-7P => GDP-DDmanHep (module M01028, partly present):
1) Sedoheptulose 7-phosphate <=> D-glycero-alpha-D-manno-Heptose 7-phosphate (R09769, EC 5.3.1.28). Catalysed by D-sedoheptulose 7-phosphate isomerase: gmhA.
2) D-glycero-alpha-D-manno-Heptose 7-phosphate <=> D-glycero-alpha-D-manno-Heptose 1,7-bisphosphate. Reaction R09770.
3) D-glycero-alpha-D-manno-Heptose 1,7-bisphosphate <=> D-glycero-alpha-D-manno-Heptose 1-phosphate. D-glycero-alpha-D-manno-Heptose 1,7-bisphosphate + H2O <=> D-glycero-alpha-D-manno-Heptose 1-phosphate + Orthophosphate (R09771, EC 3.1.3.83). Catalysed by D-glycero-D-manno-heptose 1,7-bisphosphate phosphatase: gmhB.
4) D-glycero-alpha-D-manno-Heptose 1-phosphate <=> GDP-D-glycero-alpha-D-manno-heptose. Reaction R09772.

UDP-GalNAcA biosynthesis, UDP-GlcNAc => UDP-GalNAcA (module M01036, partly present):
1) UDP-N-acetyl-alpha-D-glucosamine <=> UDP-N-acetyl-2-amino-2-deoxy-D-glucuronate. UDP-N-acetyl-alpha-D-glucosamine + 2 NAD+ + H2O <=> UDP-N-acetyl-2-amino-2-deoxy-D-glucuronate + 2 NADH + 2 H+ (R00421, EC 1.1.1.136). Catalysed by UDP-N-acetyl-D-glucosamine/UDP-N-acetyl-D-galactosamine dehydrogenase: tviB (WCY20_09825).
2) UDP-N-acetyl-2-amino-2-deoxy-D-glucuronate <=> UDP-N-acetyl-D-galactosaminuronic acid. Reaction R08706.
3) From the substrate of step 1: UDP-N-acetyl-alpha-D-glucosamine <=> UDP-N-acetyl-D-galactosamine. Reaction R00418.
4) UDP-N-acetyl-D-galactosamine <=> UDP-N-acetyl-D-galactosaminuronic acid. UDP-N-acetyl-D-galactosamine + 2 NAD+ + H2O <=> UDP-N-acetyl-D-galactosaminuronic acid + 2 NADH + 2 H+ (R06894, EC 1.1.1.-). Catalysed by UDP-N-acetyl-D-glucosamine/UDP-N-acetyl-D-galactosamine dehydrogenase: tviB.

Further reactions:
  Acetyl-CoA <=> Malonyl-CoA. ATP + Acetyl-CoA + HCO3- <=> ADP + Orthophosphate + Malonyl-CoA (R00742, EC 6.4.1.2). Catalysed by acetyl-CoA carboxylase, biotin carboxylase subunit: WCY20_01110; acetyl-CoA carboxylase carboxyl transferase subunit beta: accD (WCY20_06010); acetyl-CoA carboxylase biotin carboxyl carrier protein: accB (WCY20_01105).
  2-Oxoglutarate <=> L-Glutamate. L-Glutamate + NADP+ + H2O <=> 2-Oxoglutarate + Ammonia + NADPH + H+ (R00248, EC 1.4.1.13). Catalysed by glutamate synthase (NADPH) large chain: gltB (WCY20_05995); glutamate synthase (NADPH) small chain: WCY20_05805, WCY20_06000.
  D-Erythrose 4-phosphate + Glycerone phosphate <=> Sedoheptulose 1,7-bisphosphate. Sedoheptulose 1,7-bisphosphate <=> Glycerone phosphate + D-Erythrose 4-phosphate (R01829, EC 4.1.2.13). Catalysed by fructose-bisphosphate aldolase, class II: fbaA.
  6-(Hydroxymethyl)-7,8-dihydropterin <=> 6-Hydroxymethyl-7,8-dihydropterin diphosphate. ATP + 6-(Hydroxymethyl)-7,8-dihydropterin <=> AMP + 6-Hydroxymethyl-7,8-dihydropterin diphosphate (R03503, EC 2.7.6.3). Catalysed by 2-amino-4-hydroxy-6-hydroxymethyldihydropteridine diphosphokinase: folK (WCY20_03880).
  6-(Hydroxymethyl)-7,8-dihydropterin <=> Dihydropteroate. 6-(Hydroxymethyl)-7,8-dihydropterin + 4-Aminobenzoate <=> Dihydropteroate + H2O (R03066, EC 2.5.1.15). Catalysed by dihydropteroate synthase: folP (WCY20_04150).
  6-Hydroxymethyl-7,8-dihydropterin diphosphate <=> Dihydropteroate. 6-Hydroxymethyl-7,8-dihydropterin diphosphate + 4-Aminobenzoate <=> Diphosphate + Dihydropteroate (R03067, EC 2.5.1.15). Catalysed by dihydropteroate synthase: folP.
  L-Methionine <=> S-Adenosyl-L-methionine. Orthophosphate + Diphosphate + S-Adenosyl-L-methionine <=> ATP + L-Methionine + H2O (R00177, EC 2.5.1.6). Catalysed by S-adenosylmethionine synthetase: metK (WCY20_02730).
  2-Phosphoglycolate <=> Glycolate. 2-Phosphoglycolate + H2O <=> Glycolate + Orthophosphate (R01334, EC 3.1.3.18). Catalysed by phosphoglycolate phosphatase: WCY20_07360.
  Glycolate + Oxygen <=> Glyoxylate + Hydrogen peroxide (R00475, EC 1.1.3.15). Catalysed by glycolate dehydrogenase FAD-linked subunit: WCY20_02265.
  Glycine <=> Ammonia. Glycine + Tetrahydrofolate + NAD+ <=> 5,10-Methylenetetrahydrofolate + Ammonia + CO2 + NADH + H+ (R01221, EC 1.4.1.27). Catalysed by dihydrolipoyl dehydrogenase: lpdA.
  GTP <=> 2,5-Diamino-6-(5-phospho-D-ribosylamino)pyrimidin-4(3H)-one. GTP + 4 H2O <=> Formate + 2,5-Diamino-6-(5-phospho-D-ribosylamino)pyrimidin-4(3H)-one + 2 Orthophosphate (R00425, EC 3.5.4.25). Catalysed by GTP cyclohydrolase II: ribA (WCY20_02335).
  2,5-Diamino-6-(5-phospho-D-ribosylamino)pyrimidin-4(3H)-one <=> 5-Amino-6-(5'-phosphoribosylamino)uracil. 2,5-Diamino-6-(5-phospho-D-ribosylamino)pyrimidin-4(3H)-one + H2O <=> 5-Amino-6-(5'-phosphoribosylamino)uracil + Ammonia (R03459, EC 3.5.4.26). Catalysed by diaminohydroxyphosphoribosylaminopyrimidine deaminase / 5-amino-6-(5-phosphoribosylamino)uracil reductase: ribD (WCY20_03830).
  5-Amino-6-(5'-phosphoribosylamino)uracil <=> 5-Amino-6-(5'-phospho-D-ribitylamino)uracil. 5-Amino-6-(5'-phospho-D-ribitylamino)uracil + NADP+ <=> 5-Amino-6-(5'-phosphoribosylamino)uracil + NADPH + H+ (R03458, EC 1.1.1.193). Catalysed by diaminohydroxyphosphoribosylaminopyrimidine deaminase / 5-amino-6-(5-phosphoribosylamino)uracil reductase: ribD.
  5-Amino-6-(1-D-ribitylamino)uracil + L-3,4-Dihydroxybutan-2-one 4-phosphate <=> 6,7-Dimethyl-8-(D-ribityl)lumazine. 5-Amino-6-(1-D-ribitylamino)uracil + L-3,4-Dihydroxybutan-2-one 4-phosphate <=> 6,7-Dimethyl-8-(D-ribityl)lumazine + 2 H2O + Orthophosphate (R04457, EC 2.5.1.78). Catalysed by 6,7-dimethyl-8-ribityllumazine synthase: ribE (WCY20_02435).
  6,7-Dimethyl-8-(D-ribityl)lumazine <=> Riboflavin. 2 6,7-Dimethyl-8-(D-ribityl)lumazine <=> Riboflavin + 5-Amino-6-(1-D-ribitylamino)uracil (R00066, EC 2.5.1.9). Catalysed by riboflavin synthase: ribE (WCY20_12300).
  1-Deoxy-D-xylulose 5-phosphate + Iminoglycine + Thiocarboxy-[sulfur-carrier protein] <=> 2-[(2R,5Z)-2-Carboxy-4-methylthiazol-5(2H)-ylidene]ethyl phosphate. 1-Deoxy-D-xylulose 5-phosphate + Iminoglycine + Thiocarboxy-[sulfur-carrier protein] <=> 2-[(2R,5Z)-2-Carboxy-4-methylthiazol-5(2H)-ylidene]ethyl phosphate + Sulfur-carrier protein + 2 H2O (R10247, EC 2.8.1.10). Catalysed by thiazole synthase: WCY20_00640.
  Aminoimidazole ribotide <=> 4-Amino-2-methyl-5-(phosphooxymethyl)pyrimidine. Aminoimidazole ribotide + S-Adenosyl-L-methionine <=> 4-Amino-2-methyl-5-(phosphooxymethyl)pyrimidine + 5'-Deoxyadenosine + L-Methionine + Formate + CO (R03472, EC 4.1.99.17). Catalysed by phosphomethylpyrimidine synthase: thiC (WCY20_04345).
  4-Hydroxybenzoate + all-trans-Polyprenyl diphosphate <=> 4-Hydroxy-3-polyprenylbenzoate. all-trans-Polyprenyl diphosphate + 4-Hydroxybenzoate <=> 4-Hydroxy-3-polyprenylbenzoate + Diphosphate (R05000, EC 2.5.1.39). Catalysed by 4-hydroxybenzoate polyprenyltransferase: mqnP (WCY20_11370).
  L-Homoserine <=> O-Phospho-L-homoserine. ATP + L-Homoserine <=> ADP + O-Phospho-L-homoserine (R01771, EC 2.7.1.39). Catalysed by homoserine kinase: thrB (WCY20_03805).
  L-Homocysteine <=> L-Methionine. 5-Methyltetrahydrofolate + L-Homocysteine <=> Tetrahydrofolate + L-Methionine (R00946, EC 2.1.1.13). Catalysed by 5-methyltetrahydrofolate--homocysteine methyltransferase: metH (WCY20_12445).
  L-Homocysteine <=> L-Methionine. 5-Methyltetrahydropteroyltri-L-glutamate + L-Homocysteine <=> Tetrahydropteroyltri-L-glutamate + L-Methionine (R04405, EC 2.1.1.14). Catalysed by 5-methyltetrahydropteroyltriglutamate--homocysteine methyltransferase: metE (WCY20_08700).
  Adenosyl cobyrinate hexaamide <=> Adenosyl cobinamide. ATP + Adenosyl cobyrinate hexaamide + (R)-1-Aminopropan-2-ol <=> ADP + Orthophosphate + Adenosyl cobinamide (R07302, EC 6.3.1.10). Catalysed by adenosylcobinamide-phosphate synthase: cbiB (WCY20_12615).
  Adenosyl cobinamide <=> Adenosyl cobinamide phosphate. Adenosyl cobinamide + ATP <=> Adenosyl cobinamide phosphate + ADP (R05221, EC 2.7.1.156). Catalysed by adenosylcobinamide kinase / adenosylcobinamide-phosphate guanylyltransferase: WCY20_12565.
  Adenosyl cobinamide <=> Adenosyl cobinamide phosphate. Adenosyl cobinamide + GTP <=> Adenosyl cobinamide phosphate + GDP (R06558, EC 2.7.1.156). Catalysed by adenosylcobinamide kinase / adenosylcobinamide-phosphate guanylyltransferase: WCY20_12565.
  Adenosyl cobyrinate hexaamide <=> Adenosyl cobinamide phosphate. Adenosyl cobyrinate hexaamide + D-1-Aminopropan-2-ol O-phosphate + ATP <=> Adenosyl cobinamide phosphate + ADP + Orthophosphate (R06529, EC 6.3.1.10). Catalysed by adenosylcobinamide-phosphate synthase: cbiB.
  Adenosyl cobinamide phosphate <=> Adenosine-GDP-cobinamide. Adenosyl cobinamide phosphate + GTP <=> Adenosine-GDP-cobinamide + Diphosphate (R05222, EC 2.7.7.62). Catalysed by adenosylcobinamide kinase / adenosylcobinamide-phosphate guanylyltransferase: WCY20_12565.
  N1-(5-Phospho-alpha-D-ribosyl)-5,6-dimethylbenzimidazole <=> alpha-Ribazole. N1-(5-Phospho-alpha-D-ribosyl)-5,6-dimethylbenzimidazole + H2O <=> alpha-Ribazole + Orthophosphate (R04594, EC 3.1.3.73). Catalysed by alpha-ribazole phosphatase: cobC (WCY20_12575).
  3,4-Dihydroxy-L-phenylalanine <=> 4,5-seco-Dopa. 3,4-Dihydroxy-L-phenylalanine + Oxygen <=> 4,5-seco-Dopa (R08836, EC 1.13.11.-). Catalysed by 4,5-DOPA dioxygenase extradiol: ygiD (WCY20_13735).
  Coproporphyrin III <=> Fe-coproporphyrin III. Fe-coproporphyrin III + 2 H+ <=> Coproporphyrin III + Fe2+ (R11329, EC 4.99.1.9). Catalysed by protoporphyrin/coproporphyrin ferrochelatase: hemH.
  (Z)-But-2-ene-1,2,3-tricarboxylate <=> (2S,3R)-3-Hydroxybutane-1,2,3-tricarboxylate. (2S,3R)-3-Hydroxybutane-1,2,3-tricarboxylate <=> (Z)-But-2-ene-1,2,3-tricarboxylate + H2O (R04425, EC 4.2.1.99). Catalysed by aconitate hydratase 2 / 2-methylisocitrate dehydratase: acnB.
  Oxaloacetate <=> Phosphoenolpyruvate. ATP + Oxaloacetate <=> ADP + Phosphoenolpyruvate + CO2 (R00341, EC 4.1.1.49). Catalysed by phosphoenolpyruvate carboxykinase (ATP): pckA (WCY20_02190).
  D-Glyceraldehyde 3-phosphate + Pyruvate <=> 1-Deoxy-D-xylulose 5-phosphate. Pyruvate + D-Glyceraldehyde 3-phosphate <=> 1-Deoxy-D-xylulose 5-phosphate + CO2 (R05636, EC 2.2.1.7). Catalysed by 1-deoxy-D-xylulose-5-phosphate synthase: dxs (WCY20_03020).
  1-Deoxy-D-xylulose 5-phosphate <=> 2-C-Methyl-D-erythritol 4-phosphate. 2-C-Methyl-D-erythritol 4-phosphate + NADP+ <=> 1-Deoxy-D-xylulose 5-phosphate + NADPH + H+ (R05688, EC 1.1.1.267). Catalysed by 1-deoxy-D-xylulose-5-phosphate reductoisomerase: dxr (WCY20_12505).
  2-C-Methyl-D-erythritol 2,4-cyclodiphosphate <=> 1-Hydroxy-2-methyl-2-butenyl 4-diphosphate. 2-C-Methyl-D-erythritol 2,4-cyclodiphosphate + 2 Reduced ferredoxin <=> 1-Hydroxy-2-methyl-2-butenyl 4-diphosphate + H2O + 2 Oxidized ferredoxin (R08689, EC 1.17.7.1). Catalysed by (E)-4-hydroxy-3-methylbut-2-enyl-diphosphate synthase: ispG (WCY20_02245).
  2-C-Methyl-D-erythritol 2,4-cyclodiphosphate <=> 1-Hydroxy-2-methyl-2-butenyl 4-diphosphate. 1-Hydroxy-2-methyl-2-butenyl 4-diphosphate + H2O + Oxidized flavodoxin <=> 2-C-Methyl-D-erythritol 2,4-cyclodiphosphate + Reduced flavodoxin (R10859, EC 1.17.7.3). Catalysed by (E)-4-hydroxy-3-methylbut-2-enyl-diphosphate synthase: ispG.
  Oxaloacetate <=> L-Aspartate. L-Aspartate + 2-Oxoglutarate <=> Oxaloacetate + L-Glutamate (R00355, EC 2.6.1.1). Catalysed by aspartate aminotransferase: WCY20_07730.
  N-Acetyl-L-glutamate <=> N-Acetyl-L-glutamate 5-phosphate. ATP + N-Acetyl-L-glutamate <=> ADP + N-Acetyl-L-glutamate 5-phosphate (R02649, EC 2.7.2.8). Catalysed by acetylglutamate kinase: argB (WCY20_05415).
  N-Acetyl-L-glutamate 5-phosphate <=> N-Acetyl-L-glutamate 5-semialdehyde. N-Acetyl-L-glutamate 5-semialdehyde + Orthophosphate + NADP+ <=> N-Acetyl-L-glutamate 5-phosphate + NADPH + H+ (R03443, EC 1.2.1.38). Catalysed by N-acetyl-gamma-glutamyl-phosphate reductase: argC (WCY20_03465).
  Indoleglycerol phosphate <=> Indole. Indoleglycerol phosphate <=> Indole + D-Glyceraldehyde 3-phosphate (R02340, EC 4.2.1.20). Catalysed by tryptophan synthase alpha chain: trpA (WCY20_10590).
  Pantetheine 4'-phosphate <=> Dephospho-CoA. ATP + Pantetheine 4'-phosphate <=> Diphosphate + Dephospho-CoA (R03035, EC 2.7.7.3). Catalysed by pantetheine-phosphate adenylyltransferase: coaD (WCY20_07700).
